Model Exported from COBRA Toolbox (aitorres2/Analysis-of-Metabolic-Interactions-in-a-Synthetic-Consortium-Including-Butyrogenic-Gut-Microbes): s carbohydrates and related molecules
Organism: Lacticaseibacillus paracasei
8 reactions and 6 genes.

1. Aldehyde dehydrogenase  aminoacetaldehyde  NAD (ALDD31_1)
   Aminoacetaldehyde + H2O + Nicotinamide adenine dinucleotide => Glycine + 2 H+ + Nicotinamide adenine dinucleotide - reduced  (cytosol)
   MetaNetX MNXR95752

2. Arabinose reductase (ARABRr), EC 1.1.1.2, 1.1.1.21
   L-Arabinose + H+ + Nicotinamide adenine dinucleotide phosphate - reduced <=> L Arabinitol + Nicotinamide adenine dinucleotide phosphate  (cytosol)
   Genes: gnl_extdb_pgaptmp_000820

3. Beta glucosidase  methyl alpha D glucoside (BG_MADG), EC 3.2.1.21
   H2O + Alpha Methyl D glucoside => D-Glucose + Methanol  (extracellular space)
   Genes: gnl_extdb_pgaptmp_002133

4. Beta glucosidase (BG_MBDG), EC 3.2.1.21
   H2O + Beta Methylglucoside => D-Glucose + Methanol  (extracellular space)
   Genes: gnl_extdb_pgaptmp_002133
   MetaNetX MNXR96248

5. Glyoxalate carboligase (GLXCBL), EC 4.1.1.47
   2 Glyoxylate + H+ => 2 Hydroxy 3 oxopropanoate + CO2  (cytosol)
   Genes: gnl_extdb_pgaptmp_000676
   KEGG R00013

6. 2 hydroxy 3 oxopropionate reductase  NAD (HOXPRx), EC 1.1.1.60, 1.1.1.-
   (R)-Glycerate + Nicotinamide adenine dinucleotide <=> 2 Hydroxy 3 oxopropanoate + H+ + Nicotinamide adenine dinucleotide - reduced  (cytosol)
   Genes: gnl_extdb_pgaptmp_000811
   KEGG R01745

7. Inositol catabolic reactions  lumped (INSCR)
   2-Inosose + ATP => ADP + Dihydroxyacetone phosphate + 2 H+ + Malonate semialdehyde  (cytosol)
   Genes: gnl_extdb_pgaptmp_000417

8. Maltodextrin glucosidase  dextrin (MLTG6)
   Dextrin + 2 H2O => 2 D-Glucose  (cytosol)
   Genes: gnl_extdb_pgaptmp_002277

Genes: gnl_extdb_pgaptmp_000820, gnl_extdb_pgaptmp_002133, gnl_extdb_pgaptmp_000676, gnl_extdb_pgaptmp_000811, gnl_extdb_pgaptmp_000417, gnl_extdb_pgaptmp_002277